Riboflavin metabolism in an organism or community that the file does not name
Subsystem of ModelinRefCondition_lac_D (SystemsBioinformatics/cbmpy), a genome-scale metabolic model of an organism or community that the file does not name. It holds 3 reactions.
The model file names no subsystems; reactions are grouped by the subsystem or pathway that their identifiers have in BiGG, VMH, KEGG or MetaCyc, so a group may be only a fragment of its pathway.

- H2O + FMN → Phosphate + Riboflavin in the cytosol. acid phosphatase (FMN) (EC 3.1.3.102, 3.1.3.2), no gene assigned.
- 3 H2O + GTP → 2 H+ + Diphosphate + Formate + 2,5-Diamino-6-hydroxy-4-(5'-phosphoribosylamino)-pyrimidine in the cytosol. GTP cyclohydrolase II, no gene assigned.
- H+ + H2O + 2,5-Diamino-6-hydroxy-4-(5'-phosphoribosylamino)-pyrimidine → Ammonium + 5-Amino-6-(5'-phosphoribosylamino)uracil in the cytosol. diaminohydroxyphosphoribosylaminopyrimidine deaminase, no gene assigned.